AGORA2 Lactobacillus iners LactinV 11V1 d: Terpenoid backbone biosynthesis
Organism: Lactobacillus iners LactinV 11V1 d
4 reactions and 1 gene.
Reactions are grouped by the subsystem they have in other AGORA2 strains.

- Farnesyl diphosphate + 3 Isopentenyl diphosphate => all-trans-Hexaprenyl diphosphate + 3 Diphosphate in the cytoplasm. Hexaprenyl-pyrophosphate-synthase (EC 2.5.1.83), no gene assigned.
- all-trans-Hexaprenyl diphosphate + Isopentenyl diphosphate => all-trans-Heptaprenyl diphosphate + Diphosphate in the cytoplasm. trans-hexaprenyltranstransferase (EC 2.5.1.30), no gene assigned.
- all-trans-Heptaprenyl diphosphate + Isopentenyl diphosphate => all-trans-Octaprenyl diphosphate + Diphosphate in the cytoplasm. all-trans-Heptaprenyltransferase (EC 2.5.1.90), no gene assigned.
- Dimethylallyl diphosphate + Leachianone G <=> Diphosphate + Sophoraflavanone G in the cytoplasm. dimethylallyl-diphosphate:leachianone-G 2-dimethylallyltransferase, encoded by HMPREF9214_RS00380.